One subsystem of Lactobacillus camelliae DSM 22697 = JCM 13995 (Tjmoutinho/Lactobacillus), a genome-scale metabolic model of Lacticaseibacillus camelliae DSM 22697 = JCM 13995: 96 reactions and 78 genes.
The model file names no subsystems; reactions are grouped by the subsystem or pathway that their identifiers have in BiGG, VMH, KEGG or MetaCyc, so a group may be only a fragment of its pathway.

- 2 H+ [cytosol] + H2 [cytosol] + Ubiquinone-8 [cytosol] → 2 H+ [extracellular] + Ubiquinol-8 [cytosol]. hydrogenase (ubiquinone-8: 2 protons) (EC 1.18.99.1), encoded by 1423730_._4_._peg_._1615.
- H2O [cytosol] + ATP [cytosol] + Galactose [extracellular] → ADP [cytosol] + Phosphate [cytosol] + H+ [cytosol] + Galactose [cytosol]. D-galactose transport via ABC system, encoded by 1423730_._4_._peg_._971 and 1423730_._4_._peg_._972 and 1423730_._4_._peg_._973.
- H2O [cytosol] + ATP [cytosol] + L-methionine R-oxide [extracellular] → ADP [cytosol] + Phosphate [cytosol] + H+ [cytosol] + L-methionine R-oxide [cytosol]. L-methionine R-oxide transport via ABC system, encoded by (1423730_._4_._peg_._1058 or 1423730_._4_._peg_._2170 or 1423730_._4_._peg_._2268 or 1423730_._4_._peg_._2345 or 1423730_._4_._peg_._581) and 1423730_._4_._peg_._1056.
- H2O [cytosol] + ATP [cytosol] + Pb [cytosol] → ADP [cytosol] + Phosphate [cytosol] + H+ [cytosol] + Pb [extracellular]. Lead (Pb+2) ABC transporter, encoded by 1423730_._4_._peg_._2324 or 1423730_._4_._peg_._915.
- Glycine [extracellular] + H+ [extracellular] ⇌ Glycine [cytosol] + H+ [cytosol]. glycine transport in/out via proton symport (EC 2.A.3.1.-), encoded by 1423730_._4_._peg_._641.
- H2O [cytosol] + ATP [cytosol] + L-alanylglycine [extracellular] → ADP [cytosol] + Phosphate [cytosol] + H+ [cytosol] + L-alanylglycine [cytosol]. oligopeptide-transporting ATPase (EC 3.6.3.23, 3.A.1.5.-), encoded by 1423730_._4_._peg_._101 or 1423730_._4_._peg_._103 or 1423730_._4_._peg_._102 or (1423730_._4_._peg_._105 or 1423730_._4_._peg_._562).
- H2O [cytosol] + ATP [cytosol] + ala-L-Thr-L [extracellular] → ADP [cytosol] + Phosphate [cytosol] + H+ [cytosol] + ala-L-Thr-L [cytosol]. Dipeptide transport via ABC system (ala-thr) (EC 3.A.1.5.-), encoded by 1423730_._4_._peg_._101 or 1423730_._4_._peg_._103 or 1423730_._4_._peg_._102 or (1423730_._4_._peg_._105 or 1423730_._4_._peg_._562).
- H2O [cytosol] + ATP [cytosol] + ala-L-glu-L [extracellular] → ADP [cytosol] + Phosphate [cytosol] + H+ [cytosol] + ala-L-glu-L [cytosol]. Dipeptide transport via ABC system (ala-glu) (EC 3.A.1.5.-), encoded by 1423730_._4_._peg_._101 or 1423730_._4_._peg_._103 or 1423730_._4_._peg_._102 or (1423730_._4_._peg_._105 or 1423730_._4_._peg_._562).
- Phosphoenolpyruvate [cytosol] + Salicin [extracellular] ⇌ Pyruvate [cytosol] + Salicin-6P [cytosol]. salicin transport via PEP:Pyr PTS, encoded by (1423730_._4_._peg_._216 or 1423730_._4_._peg_._2381 or 1423730_._4_._peg_._2412) and (1423730_._4_._peg_._216 or 1423730_._4_._peg_._2381 or 1423730_._4_._peg_._2412) and (1423730_._4_._peg_._216 or 1423730_._4_._peg_._2381 or 1423730_._4_._peg_._2412) and 1423730_._4_._peg_._1148.
- Phosphoenolpyruvate [cytosol] + GLUM [extracellular] ⇌ Pyruvate [cytosol] + D-Glucosamine phosphate [cytosol]. D-glucosamine transport via PEP:Pyr PTS, encoded by 1423730_._4_._peg_._1148.
- Phosphoenolpyruvate [cytosol] + D-Fructose [extracellular] ⇌ Pyruvate [cytosol] + D-fructose-1-phosphate [cytosol]. D-fructose transport via PEP:Pyr PTS, encoded by 1423730_._4_._peg_._1148 and 1423730_._4_._peg_._529 and 1423730_._4_._peg_._529 and 1423730_._4_._peg_._529.
- Phosphoenolpyruvate [cytosol] + D-Mannitol [extracellular] ⇌ Pyruvate [cytosol] + D-mannitol-1-phosphate [cytosol]. mannitol transport via PEP:Pyr PTS, encoded by 1423730_._4_._peg_._1148.
- Phosphoenolpyruvate [cytosol] + Maltose [extracellular] ⇌ Pyruvate [cytosol] + maltose-6-phosphate [cytosol]. maltose transport via PEP:Pyr PTS, encoded by 1423730_._4_._peg_._1148 and 1423730_._4_._peg_._2057 and 1423730_._4_._peg_._2057.
- Phosphoenolpyruvate [cytosol] + Sucrose [extracellular] ⇌ Pyruvate [cytosol] + 6-Phosphosucrose [cytosol]. sucrose transport via PEP:Pyr PTS, encoded by 1423730_._4_._peg_._1148 and 1423730_._4_._peg_._1531 and 1423730_._4_._peg_._1531.
- Phosphoenolpyruvate [cytosol] + Dulcose [extracellular] ⇌ Pyruvate [cytosol] + Galactitol 1-phosphate [cytosol]. Galactitol transport via PEP:Pyr PTS, encoded by 1423730_._4_._peg_._1148.
- Phosphoenolpyruvate [cytosol] + N-Acetyl-D-glucosamine [extracellular] ⇌ Pyruvate [cytosol] + N-Acetyl-D-glucosamine 6-phosphate [cytosol]. N-Acetyl-D-glucosamine transport via PEP:Pyr PTS, encoded by 1423730_._4_._peg_._1148.
- Phosphoenolpyruvate [cytosol] + Ursin [extracellular] ⇌ Pyruvate [cytosol] + Arbutin-6P [cytosol]. arbutin transport via PEP:Pyr PTS, encoded by (1423730_._4_._peg_._216 or 1423730_._4_._peg_._2381 or 1423730_._4_._peg_._2412) and (1423730_._4_._peg_._216 or 1423730_._4_._peg_._2381 or 1423730_._4_._peg_._2412) and (1423730_._4_._peg_._216 or 1423730_._4_._peg_._2381 or 1423730_._4_._peg_._2412) and 1423730_._4_._peg_._1148.
- Phosphoenolpyruvate [cytosol] + Sorbitol [extracellular] ⇌ Pyruvate [cytosol] + Sorbitol 6-phosphate [cytosol]. D-sorbitol transport via PEP:Pyr PTS, encoded by 1423730_._4_._peg_._1148.
- Phosphoenolpyruvate [cytosol] + D-Mannose [extracellular] ⇌ Pyruvate [cytosol] + D-mannose-6-phosphate [cytosol]. D-mannose transport via PEP:Pyr PTS, encoded by (1423730_._4_._peg_._1316 or 1423730_._4_._peg_._904) or (1423730_._4_._peg_._1148 and 1423730_._4_._peg_._1314 and 1423730_._4_._peg_._1314 and 1423730_._4_._peg_._1315).
- D-Glucose [extracellular] + Phosphoenolpyruvate [cytosol] ⇌ Pyruvate [cytosol] + D-glucose-6-phosphate [cytosol]. D-glucose transport via PEP:Pyr PTS, encoded by 1423730_._4_._peg_._1148 or (1423730_._4_._peg_._2057 and 1423730_._4_._peg_._2057).
- Phosphoenolpyruvate [cytosol] + TRHL [extracellular] ⇌ Pyruvate [cytosol] + Trehalose 6-phosphate [cytosol]. trehalose transport via PEP:Pyr PTS, encoded by 1423730_._4_._peg_._1148 and 1423730_._4_._peg_._1344 and 1423730_._4_._peg_._1344.
- Phosphoenolpyruvate [cytosol] + CELB [extracellular] ⇌ Pyruvate [cytosol] + cellobiose 6-phoshate [cytosol]. cellobiose transport via PEP:Pyr PTS, encoded by ((1423730_._4_._peg_._113 or 1423730_._4_._peg_._1579 or 1423730_._4_._peg_._1650 or 1423730_._4_._peg_._1863 or 1423730_._4_._peg_._1882 or 1423730_._4_._peg_._1884 or 1423730_._4_._peg_._2120 or 1423730_._4_._peg_._213 or 1423730_._4_._peg_._224 or 1423730_._4_._peg_._2310 or 1423730_._4_._peg_._2340 or 1423730_._4_._peg_._2365 or 1423730_._4_._peg_._442 or 1423730_._4_._peg_._692) and 1423730_._4_._peg_._1341) or (1423730_._4_._peg_._13 or 1423730_._4_._peg_._1340 or 1423730_._4_._peg_._441).
- H2O [cytosol] + ATP [cytosol] + Cd2+ [cytosol] → ADP [cytosol] + Phosphate [cytosol] + H+ [cytosol] + Cd2+ [extracellular]. Cadmium-translocating P-type ATPase (EC 3.6.3.3, 3.6.3.46, 3.A.3.-.-), encoded by 1423730_._4_._peg_._2324 or 1423730_._4_._peg_._915.
- H2O [cytosol] → H2O [extracellular]. H2Ot5, no gene assigned.
- H2O [cytosol] + ATP [cytosol] + Cys-Gly [extracellular] → ADP [cytosol] + Phosphate [cytosol] + H+ [cytosol] + Cys-Gly [cytosol]. oligopeptide-transporting ATPase (EC 3.6.3.23, 3.A.1.5.-), encoded by 1423730_._4_._peg_._101 or 1423730_._4_._peg_._103 or 1423730_._4_._peg_._102 or (1423730_._4_._peg_._105 or 1423730_._4_._peg_._562).
- NH3 [extracellular] ⇌ NH3 [cytosol]. Ammonia transport via diffusion, encoded by 1423730_._4_._peg_._1013.
- H2O [cytosol] + ATP [cytosol] + Gly-Met [extracellular] → ADP [cytosol] + Phosphate [cytosol] + H+ [cytosol] + Gly-Met [cytosol]. oligopeptide-transporting ATPase (EC 3.6.3.23, 3.A.1.5.-), encoded by 1423730_._4_._peg_._101 or 1423730_._4_._peg_._103 or 1423730_._4_._peg_._102 or (1423730_._4_._peg_._105 or 1423730_._4_._peg_._562).
- H2O [cytosol] + ATP [cytosol] + Phosphate [extracellular] ⇌ ADP [cytosol] + 2 Phosphate [cytosol] + H+ [cytosol]. phosphate-transporting ATPase (EC 3.6.3.27, 3.A.1.7.-, 7.3.2.1), encoded by (1423730_._4_._peg_._313 or 1423730_._4_._peg_._61) and (1423730_._4_._peg_._57 or 1423730_._4_._peg_._58) and 1423730_._4_._peg_._59 and 1423730_._4_._peg_._60.
- H2O [cytosol] + ATP [cytosol] + L-Methionine [extracellular] → ADP [cytosol] + Phosphate [cytosol] + L-Methionine [cytosol] + H+ [cytosol]. nonpolar-amino-acid-transporting ATPase (EC 3.6.3.22), encoded by (1423730_._4_._peg_._1058 or 1423730_._4_._peg_._2170 or 1423730_._4_._peg_._2268 or 1423730_._4_._peg_._2345 or 1423730_._4_._peg_._581) and 1423730_._4_._peg_._1056.
- 0.5 O2 [cytosol] + 2.5 H+ [cytosol] + Ubiquinol-8 [cytosol] → H2O [cytosol] + 2.5 H+ [extracellular] + Ubiquinone-8 [cytosol]. cytochrome oxidase bo3 (ubiquinol-8: 2.5 protons), encoded by 1423730_._4_._peg_._1614 and 1423730_._4_._peg_._1615.
- H2O [cytosol] + ATP [cytosol] + Choline sulfate [extracellular] → ADP [cytosol] + Phosphate [cytosol] + H+ [cytosol] + Choline sulfate [cytosol]. Choline ABC transport, encoded by 1423730_._4_._peg_._1707.
- H2O [cytosol] + ATP [cytosol] + Zn2+ [extracellular] → ADP [cytosol] + Phosphate [cytosol] + Zn2+ [cytosol] + H+ [cytosol]. zinc transport via ABC system (EC 3.A.1.15.-, 7.2.2.s), encoded by 1423730_._4_._peg_._2281.
- H2O [cytosol] + ATP [cytosol] + Choline [extracellular] → ADP [cytosol] + Phosphate [cytosol] + H+ [cytosol] + Choline [cytosol]. choline transport via ABC system, encoded by 1423730_._4_._peg_._1707.
- H2O [cytosol] + ATP [cytosol] + ala-L-asp-L [extracellular] → ADP [cytosol] + Phosphate [cytosol] + H+ [cytosol] + ala-L-asp-L [cytosol]. oligopeptide-transporting ATPase (EC 3.6.3.23, 3.A.1.5.-), encoded by 1423730_._4_._peg_._101 or 1423730_._4_._peg_._103 or 1423730_._4_._peg_._102 or (1423730_._4_._peg_._105 or 1423730_._4_._peg_._562).
- H2O [cytosol] + ATP [cytosol] + Gly-Phe [extracellular] → ADP [cytosol] + Phosphate [cytosol] + H+ [cytosol] + Gly-Phe [cytosol]. Gly-Phe ABC transporters (EC 3.A.1.5.-), encoded by 1423730_._4_._peg_._101 or 1423730_._4_._peg_._103 or 1423730_._4_._peg_._102 or (1423730_._4_._peg_._105 or 1423730_._4_._peg_._562).
- H+ [extracellular] + D-Serine [extracellular] ⇌ H+ [cytosol] + D-Serine [cytosol]. D-serine transport via proton symport (EC 2.A.3.1.-), encoded by 1423730_._4_._peg_._641.
- L-Serine [extracellular] + H+ [extracellular] ⇌ L-Serine [cytosol] + H+ [cytosol]. SERt2 (EC 2.A.42.-.-), encoded by 1423730_._4_._peg_._641.
- H2O [cytosol] + ATP [cytosol] + D-Methionine [extracellular] → ADP [cytosol] + Phosphate [cytosol] + H+ [cytosol] + D-Methionine [cytosol]. D-methionine transport via ABC system (EC 7.4.2.j), encoded by (1423730_._4_._peg_._1058 or 1423730_._4_._peg_._2170 or 1423730_._4_._peg_._2268 or 1423730_._4_._peg_._2345 or 1423730_._4_._peg_._581) and 1423730_._4_._peg_._1056.
- H2O [cytosol] + ATP [cytosol] + Butyro-betaine [extracellular] → ADP [cytosol] + Phosphate [cytosol] + H+ [cytosol] + Butyro-betaine [cytosol]. Butyro-betaine ABC transport, encoded by 1423730_._4_._peg_._2097 and 1423730_._4_._peg_._2097 and 1423730_._4_._peg_._2098.
- H2O [cytosol] + ATP [cytosol] + Gly-Cys [extracellular] → ADP [cytosol] + Phosphate [cytosol] + H+ [cytosol] + Gly-Cys [cytosol]. Gly-Cys ABC transporters (EC 3.A.1.5.-), encoded by 1423730_._4_._peg_._101 or 1423730_._4_._peg_._103 or 1423730_._4_._peg_._102 or (1423730_._4_._peg_._105 or 1423730_._4_._peg_._562).
- H+ [extracellular] + XAN [extracellular] ⇌ H+ [cytosol] + XAN [cytosol]. Xanthine ion-coupled transport (EC 2.A.40.-.-), encoded by 1423730_._4_._peg_._1498.
- H2O [cytosol] + ATP [cytosol] + Gly-Gln [extracellular] → ADP [cytosol] + Phosphate [cytosol] + H+ [cytosol] + Gly-Gln [cytosol]. oligopeptide-transporting ATPase (EC 3.6.3.23, 3.A.1.5.-), encoded by 1423730_._4_._peg_._101 or 1423730_._4_._peg_._103 or 1423730_._4_._peg_._102 or (1423730_._4_._peg_._105 or 1423730_._4_._peg_._562).
- H+ [extracellular] + Riboflavin [extracellular] ⇌ H+ [cytosol] + Riboflavin [cytosol]. riboflavin transport in via proton symport, encoded by 1423730_._4_._peg_._498.
- H2O [cytosol] + ATP [cytosol] + Amylotriose [extracellular] → ADP [cytosol] + Phosphate [cytosol] + H+ [cytosol] + Amylotriose [cytosol]. ATP phosphohydrolase (disaccharide-importing) (EC 3.6.3.18), encoded by 1423730_._4_._peg_._20.
- H+ [extracellular] + D-Alanine [extracellular] ⇌ H+ [cytosol] + D-Alanine [cytosol]. D-alanine transport via proton symport (EC 2.A.3.1.-), encoded by 1423730_._4_._peg_._641 or 1423730_._4_._peg_._641.
- H2O [cytosol] + ATP [cytosol] + Maltose [extracellular] → ADP [cytosol] + Phosphate [cytosol] + H+ [cytosol] + Maltose [cytosol]. Maltose-ABC transport (EC 3.6.3.18, 3.6.3.19, 3.A.1.1.-), encoded by 1423730_._4_._peg_._20.
- L-Lysine [extracellular] + H+ [extracellular] ⇌ L-Lysine [cytosol] + H+ [cytosol]. L-lysine reversible transport via proton symport, encoded by 1423730_._4_._peg_._2205.
- H2O [cytosol] + ATP [cytosol] + BET [extracellular] → ADP [cytosol] + Phosphate [cytosol] + H+ [cytosol] + BET [cytosol]. Glycine betaine transport via ABC system (EC 3.A.1.12.-), encoded by (1423730_._4_._peg_._2097 and 1423730_._4_._peg_._2097 and 1423730_._4_._peg_._2098) or 1423730_._4_._peg_._2098.
- H2O [cytosol] + ATP [cytosol] + Gly-Tyr [extracellular] → ADP [cytosol] + Phosphate [cytosol] + H+ [cytosol] + Gly-Tyr [cytosol]. Gly-Try ABC transporters (EC 3.A.1.5.-), encoded by 1423730_._4_._peg_._101 or 1423730_._4_._peg_._103 or 1423730_._4_._peg_._102 or (1423730_._4_._peg_._105 or 1423730_._4_._peg_._562).
- H2O [cytosol] + ATP [cytosol] + fe3 [extracellular] → ADP [cytosol] + Phosphate [cytosol] + H+ [cytosol] + fe3 [cytosol]. ATP phosphohydrolase (ferric-ion-transporting) (EC 3.6.3.30, 7.2.2.e), no gene assigned.
- H+ [cytosol] + Na+ [extracellular] ⇌ H+ [extracellular] + Na+ [cytosol]. Proton sodium antiport, encoded by 1423730_._4_._peg_._588.
- Mn2+ [extracellular] + H+ [extracellular] → Mn2+ [cytosol] + H+ [cytosol]. manganese transport in via proton symport (EC 2.A.55.-.-), encoded by 1423730_._4_._peg_._1351 or 1423730_._4_._peg_._2065 or 1423730_._4_._peg_._279.
- Co2+ [cytosol] ⇌ Co2+ [extracellular]. cobalt transport in/out via permease (no H+), encoded by 1423730_._4_._peg_._174 or 1423730_._4_._peg_._84.
- H2O [cytosol] + ATP [cytosol] + ARSENOBETAINE [extracellular] → ADP [cytosol] + Phosphate [cytosol] + H+ [cytosol] + ARSENOBETAINE [cytosol]. arsenobetaine transport in via ABC system, encoded by 1423730_._4_._peg_._2097 and 1423730_._4_._peg_._2097 and 1423730_._4_._peg_._2098.
- H2O [cytosol] + ATP [cytosol] + L-Methionine S-oxide [extracellular] → ADP [cytosol] + Phosphate [cytosol] + H+ [cytosol] + L-Methionine S-oxide [cytosol]. L-methionine S-oxide transport via ABC system, encoded by (1423730_._4_._peg_._1058 or 1423730_._4_._peg_._2170 or 1423730_._4_._peg_._2268 or 1423730_._4_._peg_._2345 or 1423730_._4_._peg_._581) and 1423730_._4_._peg_._1056.
- H2O [cytosol] + ATP [cytosol] + Hg2+ [cytosol] → ADP [cytosol] + Phosphate [cytosol] + H+ [cytosol] + Hg2+ [extracellular]. Mercury (Hg+2) ABC transporter, encoded by 1423730_._4_._peg_._2324 or 1423730_._4_._peg_._915.
- H2O [cytosol] + ATP [cytosol] + Ala-Leu [extracellular] → ADP [cytosol] + Phosphate [cytosol] + H+ [cytosol] + Ala-Leu [cytosol]. oligopeptide-transporting ATPase (EC 3.6.3.23, 3.A.1.5.-), encoded by 1423730_._4_._peg_._101 or 1423730_._4_._peg_._103 or 1423730_._4_._peg_._102 or (1423730_._4_._peg_._105 or 1423730_._4_._peg_._562).
- H2O [cytosol] + ATP [cytosol] + gly-asp-L [extracellular] → ADP [cytosol] + Phosphate [cytosol] + H+ [cytosol] + gly-asp-L [cytosol]. oligopeptide-transporting ATPase (EC 3.6.3.23), encoded by 1423730_._4_._peg_._101 or 1423730_._4_._peg_._103 or 1423730_._4_._peg_._102 or (1423730_._4_._peg_._105 or 1423730_._4_._peg_._562).
- 0.5 O2 [cytosol] + 2 H+ [cytosol] + Menaquinol 8 [cytosol] → H2O [cytosol] + 2 H+ [extracellular] + Menaquinone 8 [cytosol]. cytochrome oxidase bd (menaquinol-8: 2 protons), encoded by 1423730_._4_._peg_._1615 or 1423730_._4_._peg_._1614.
- H+ [extracellular] + HYXN [extracellular] ⇌ H+ [cytosol] + HYXN [cytosol]. Hypoxanthine ion-coupled transport, encoded by 1423730_._4_._peg_._1301 or 1423730_._4_._peg_._723.
- H2O [cytosol] + ATP [cytosol] + crotonobetaine [extracellular] → ADP [cytosol] + Phosphate [cytosol] + H+ [cytosol] + crotonobetaine [cytosol]. Crotono-betaine ABC transport, encoded by 1423730_._4_._peg_._2097 and 1423730_._4_._peg_._2097 and 1423730_._4_._peg_._2098.
- H2O [cytosol] + ATP [cytosol] + gly-pro-L [extracellular] → ADP [cytosol] + Phosphate [cytosol] + H+ [cytosol] + gly-pro-L [cytosol]. Dipeptide transport via ABC system (gly-pro-L) (EC 3.A.1.5.-), encoded by 1423730_._4_._peg_._101 or 1423730_._4_._peg_._103 or 1423730_._4_._peg_._102 or (1423730_._4_._peg_._105 or 1423730_._4_._peg_._562).
- H2O [cytosol] + ATP [cytosol] + Maltohexaose [extracellular] → ADP [cytosol] + Phosphate [cytosol] + H+ [cytosol] + Maltohexaose [cytosol]. maltohexaose transport via ABC system, encoded by 1423730_._4_._peg_._20.
- H2O [cytosol] + ATP [cytosol] + Gly-Leu [extracellular] → ADP [cytosol] + Phosphate [cytosol] + H+ [cytosol] + Gly-Leu [cytosol]. Gly-Leu ABC transporters (EC 3.A.1.5.-), encoded by 1423730_._4_._peg_._101 or 1423730_._4_._peg_._103 or 1423730_._4_._peg_._102 or (1423730_._4_._peg_._105 or 1423730_._4_._peg_._562).
- H2O [cytosol] + ATP [cytosol] + Mn2+ [extracellular] → ADP [cytosol] + Phosphate [cytosol] + Mn2+ [cytosol] + H+ [cytosol]. ABC-type manganese permease complex (EC 3.6.3.35, 3.A.1.15.-, 7.2.2.c), encoded by 1423730_._4_._peg_._2069 and 1423730_._4_._peg_._2070 and 1423730_._4_._peg_._2071.
- O2 [extracellular] ⇌ O2 [cytosol]. O2 transport via diffusion, no gene assigned.
- H2O [cytosol] + ATP [cytosol] + gly-glu-L [extracellular] → ADP [cytosol] + Phosphate [cytosol] + H+ [cytosol] + gly-glu-L [cytosol]. Dipeptide transport via ABC system (gly-glu), encoded by 1423730_._4_._peg_._101 or 1423730_._4_._peg_._103 or 1423730_._4_._peg_._102 or (1423730_._4_._peg_._105 or 1423730_._4_._peg_._562).
- H2O [cytosol] + ATP [cytosol] + Ala-Gln [extracellular] → ADP [cytosol] + Phosphate [cytosol] + H+ [cytosol] + Ala-Gln [cytosol]. oligopeptide-transporting ATPase (EC 3.6.3.23, 3.A.1.5.-), encoded by 1423730_._4_._peg_._101 or 1423730_._4_._peg_._103 or 1423730_._4_._peg_._102 or (1423730_._4_._peg_._105 or 1423730_._4_._peg_._562).
- H+ [extracellular] + Uracil [extracellular] ⇌ H+ [cytosol] + Uracil [cytosol]. Uracil permease (EC 2.A.40.-.-), encoded by 1423730_._4_._peg_._395.
- H2O [cytosol] + ATP [cytosol] + L-Glutamine [extracellular] → ADP [cytosol] + Phosphate [cytosol] + L-Glutamine [cytosol] + H+ [cytosol]. ATP phosphohydrolase (polar-amino-acid-importing) (EC 3.6.3.21, 7.4.2.1), encoded by 1423730_._4_._peg_._1562.
- H2O [cytosol] + ATP [cytosol] + met-L-ala-L [extracellular] → ADP [cytosol] + Phosphate [cytosol] + H+ [cytosol] + met-L-ala-L [cytosol]. Dipeptide transport via ABC system (met-ala) (EC 3.A.1.5.-), encoded by 1423730_._4_._peg_._101 or 1423730_._4_._peg_._103 or 1423730_._4_._peg_._102 or (1423730_._4_._peg_._105 or 1423730_._4_._peg_._562).
- H2O [cytosol] + ATP [cytosol] + gly-asn-L [extracellular] → ADP [cytosol] + Phosphate [cytosol] + H+ [cytosol] + gly-asn-L [cytosol]. Dipeptide transport via ABC system (gly-asn) (EC 3.A.1.5.-), encoded by 1423730_._4_._peg_._101 or 1423730_._4_._peg_._103 or 1423730_._4_._peg_._102 or (1423730_._4_._peg_._105 or 1423730_._4_._peg_._562).
- K+ [extracellular] ⇌ K+ [cytosol]. Potassium uptake (EC 1.A.1.-.-), encoded by 1423730_._4_._peg_._1781.
- H2O [cytosol] + ATP [cytosol] + Ala-His [extracellular] → ADP [cytosol] + Phosphate [cytosol] + H+ [cytosol] + Ala-His [cytosol]. oligopeptide-transporting ATPase (EC 3.6.3.23, 3.A.1.5.-), encoded by 1423730_._4_._peg_._101 or 1423730_._4_._peg_._103 or 1423730_._4_._peg_._102 or (1423730_._4_._peg_._105 or 1423730_._4_._peg_._562).
- CO2 [extracellular] ⇌ CO2 [cytosol]. CO2 transporter via diffusion, no gene assigned.
- H2O [cytosol] + ATP [cytosol] + Heme [extracellular] → ADP [cytosol] + Phosphate [cytosol] + Heme [cytosol] + H+ [cytosol]. Heme transport via ABC system, no gene assigned.
- Cl- [extracellular] → Cl- [cytosol]. chlorideion transport out via diffusion, no gene assigned.
- H2O [cytosol] + ATP [cytosol] + L-Valine [extracellular] → ADP [cytosol] + Phosphate [cytosol] + H+ [cytosol] + L-Valine [cytosol]. nonpolar-amino-acid-transporting ATPase (EC 3.6.3.22), no gene assigned.
- H2O [cytosol] + ATP [cytosol] + L-Arginine [extracellular] → ADP [cytosol] + Phosphate [cytosol] + L-Arginine [cytosol] + H+ [cytosol]. ATP phosphohydrolase (polar-amino-acid-importing) (EC 3.6.3.21, 3.A.1.3.-), no gene assigned.
- CoA [extracellular] → CoA [cytosol]. CoA transporter, no gene assigned.
- L-Tryptophan [extracellular] + H+ [extracellular] → L-Tryptophan [cytosol] + H+ [cytosol]. L-tryptophan transport in via proton symport (EC 2.A.3.1.-), no gene assigned.
- H+ [extracellular] + ocdca [extracellular] → H+ [cytosol] + ocdca [cytosol]. Octadecanoate transport via proton symport, no gene assigned.
- Ca2+ [extracellular] + H+ [cytosol] → Ca2+ [cytosol] + H+ [extracellular]. calcium transport in/out via proton antiporter (EC 2.A.19.-.-), no gene assigned.
- H+ [extracellular] + Guanosine [extracellular] → H+ [cytosol] + Guanosine [cytosol]. Guanosine ion-coupled transport, no gene assigned.
- NAD [cytosol] + 2.8 H+ [extracellular] + 2-Demethylmenaquinol 8 [cytosol] → NADH [cytosol] + 3.8 H+ [cytosol] + 2-Demethylmenaquinone 8 [cytosol]. NADH dehydrogenase (demethylmenaquinone-8 & 2.8 protons) (EC 1.6.5.3), no gene assigned.
- NADP [extracellular] → NADP [cytosol]. NADP transporter, no gene assigned.
- Sulfate [extracellular] + H+ [extracellular] → Sulfate [cytosol] + H+ [cytosol]. sulfate transport in via proton symport (EC 2.A.53.-.-), no gene assigned.
- Menaquinone 7 [extracellular] → Menaquinone 7 [cytosol]. Menaquinone transport, no gene assigned.
- H2O [cytosol] + ATP [cytosol] + L-Isoleucine [extracellular] → ADP [cytosol] + Phosphate [cytosol] + H+ [cytosol] + L-Isoleucine [cytosol]. nonpolar-amino-acid-transporting ATPase (EC 3.6.3.22), no gene assigned.
- H2O [cytosol] + ATP [cytosol] + Thiamin [extracellular] → ADP [cytosol] + Phosphate [cytosol] + H+ [cytosol] + Thiamin [cytosol]. thiamine transport via ABC system (EC 7.6.2.p), no gene assigned.
- H+ [extracellular] + Folate [extracellular] → H+ [cytosol] + Folate [cytosol]. folate transport via proton simport, no gene assigned.
- H2O [cytosol] + ATP [cytosol] + Spermidine [extracellular] → ADP [cytosol] + Phosphate [cytosol] + H+ [cytosol] + Spermidine [cytosol]. spermidine transport via ABC system (EC 3.6.3.31), no gene assigned.
- H2O [cytosol] + ATP [cytosol] + Cu2+ [extracellular] → ADP [cytosol] + Phosphate [cytosol] + Cu2+ [cytosol] + H+ [cytosol]. Copper transport via ABC system, encoded by 1423730_._4_._peg_._2324 or 1423730_._4_._peg_._915.
- H2O [cytosol] + ATP [cytosol] + Cu2+ [cytosol] → ADP [cytosol] + Phosphate [cytosol] + Cu2+ [extracellular] + H+ [cytosol]. Copper-transporting ATPase (EC 3.6.3.-, 3.6.3.4, 3.A.3.-.-), encoded by 1423730_._4_._peg_._2324 or 1423730_._4_._peg_._915.
- H2O [cytosol] + ATP [cytosol] + Mg [extracellular] → ADP [cytosol] + Phosphate [cytosol] + H+ [cytosol] + Mg [cytosol]. Mg2+-importing ATPase (EC 3.6.3.2, 7.2.2.m), no gene assigned.
- Mg [cytosol] ⇌ Mg [extracellular]. magnesium transport in/out via permease (no H+) (EC 1.A.35.-.-), encoded by 1423730_._4_._peg_._174 or 1423730_._4_._peg_._84.

Subsystem: Transport